Pathway: Nitrogen cycle - Mesorhizobium sp. WSM4904
KEGG pathway mews01310
Organism: Mesorhizobium sp. WSM4904 (Prokaryotes > Bacteria > Alphaproteobacteria > Mesorhizobium)
Genes are placed on KEGG's reference pathway by orthology. The organism may not use every step.
Only part of this genome's gene assignments is listed here.
Class: Pathway map

## Assimilatory nitrate reduction, nitrate => ammonia (module M00531, complete in this genome)
1) Nitrate => Nitrite. Nitrite + Acceptor + H2O <=> Nitrate + Reduced acceptor (R00798, EC 1.7.99.-). Catalysed by nitrate reductase / nitrite oxidoreductase, beta subunit: narH (QAZ47_28220); assimilatory nitrate reductase catalytic subunit: QAZ47_15660; nitrate reductase gamma subunit: narI (QAZ47_28210).
2) Nitrite => Ammonia. Ammonia + 3 NAD+ + 2 H2O <=> Nitrite + 3 NADH + 3 H+ (R00787, EC 1.7.1.4). Catalysed by nitrite reductase [NAD(P)H] small subunit: nirD (QAZ47_15665); nitrite reductase [NAD(P)H] large subunit: nirB (QAZ47_15670). Alternatively: Ammonia + 3 NADP+ + 2 H2O <=> Nitrite + 3 NADPH + 3 H+ (R00789, EC 1.7.1.4). Catalysed by nitrite reductase [NAD(P)H] small subunit: nirD; nitrite reductase [NAD(P)H] large subunit: nirB.

## Further reactions
* Nitrogen => Ammonia. 16 ATP + Nitrogen + 8 Reduced ferredoxin + 8 H+ + 16 H2O <=> 16 Orthophosphate + 16 ADP + 8 Oxidized ferredoxin + 2 Ammonia + Hydrogen (R05185, EC 1.18.6.1). Catalysed by nitrogenase molybdenum-iron protein alpha chain: nifD (QAZ47_06140); nitrogenase iron protein NifH: nifH (QAZ47_06135).
* Nitrous oxide => Nitrogen. Nitrogen + 2 Ferricytochrome c + H2O <=> Nitrous oxide + 2 Ferrocytochrome c + 2 H+ (R02804, EC 1.7.2.4). Catalysed by nitrous-oxide reductase: nosZ (QAZ47_03020).
* Nitrate => Nitrite. Nitrate + Hydroquinone <=> Nitrite + Quinone + H2O (R09497, EC 1.7.5.1). Catalysed by nitrate reductase / nitrite oxidoreductase, beta subunit: narH; nitrate reductase gamma subunit: narI.

## Modules complete in this genome
* Assimilatory nitrate reduction, nitrate => ammonia (M00531)
